Metabolic pathways - Blastococcus saxobsidens (part 6 of 8)
KEGG pathway bsd01100
Organism: Blastococcus saxobsidens (Prokaryotes > Bacteria > Actinomycetota > Blastococcus)
Genes are placed on KEGG's reference pathway by orthology. The organism may not use every step.

Further reactions:
- 3-Oxostearoyl-[acp] <=> (3R)-3-Hydroxyoctadecanoyl-[acyl-carrier protein]. 3-Oxostearoyl-[acp] + NADPH + H+ <=> (3R)-3-Hydroxyoctadecanoyl-[acyl-carrier protein] + NADP+ (R07763, EC 1.1.1.100). Catalysed by 3-oxoacyl-[acyl-carrier protein] reductase: fabG, BLASA_0418, BLASA_2262, BLASA_2551, fabG2, fabG4, fabG6, fabG7, fabG10.
- CoA <=> Acyl-carrier protein. CoA + Apo-[acyl-carrier protein] <=> Adenosine 3',5'-bisphosphate + Acyl-carrier protein (R01625, EC 2.7.8.7). Catalysed by holo-[acyl-carrier protein] synthase: acpS (BLASA_4254).
- Hexadecanoyl-[acp] <=> Hexadecenoyl-[acyl-carrier protein]. Hexadecanoyl-[acp] + 2 Reduced ferredoxin + Oxygen + 2 H+ <=> Hexadecenoyl-[acyl-carrier protein] + 2 Oxidized ferredoxin + 2 H2O (R08161, EC 1.14.19.2). Catalysed by acyl-[acyl-carrier protein] desaturase: BLASA_4857.
- Acetoacetyl-CoA <=> Acetoacetate. Succinyl-CoA + Acetoacetate <=> Succinate + Acetoacetyl-CoA (R00410, EC 2.8.3.5). Catalysed by 3-oxoacid CoA-transferase subunit A: scoA2 (BLASA_2980); 3-oxoacid CoA-transferase subunit B: scoB2 (BLASA_2981).
- Acetoacetyl-CoA <=> Acetoacetate. ATP + Acetoacetate + CoA <=> AMP + Diphosphate + Acetoacetyl-CoA (R01357, EC 6.2.1.16). Catalysed by acetoacetyl-CoA synthetase: acsA2 (BLASA_1288), acsA1 (BLASA_4751).
- Acetoacetyl-CoA <=> (S)-3-Hydroxybutanoyl-CoA. (S)-3-Hydroxybutanoyl-CoA + NADP+ <=> Acetoacetyl-CoA + NADPH + H+ (R01976, EC 1.1.1.157). Catalysed by 3-hydroxybutyryl-CoA dehydrogenase: BLASA_3431, BLASA_3904.
- (S)-3-Hydroxybutanoyl-CoA <=> (R)-3-Hydroxybutanoyl-CoA (R03276, EC 5.1.2.3). Catalysed by 3-hydroxyacyl-CoA dehydrogenase / enoyl-CoA hydratase / 3-hydroxybutyryl-CoA epimerase: fadJ.
- (R)-3-Hydroxybutanoyl-CoA <=> Poly-beta-hydroxybutyrate. n (R)-3-Hydroxybutanoyl-CoA <=> Poly-beta-hydroxybutyrate + n CoA (R04254, EC 2.3.1.304). Catalysed by poly[(R)-3-hydroxyalkanoate] polymerase subunit PhaC: BLASA_3974, phaA (BLASA_4595).
- Poly-beta-hydroxybutyrate <=> (R)-3-((R)-3-Hydroxybutanoyloxy)butanoate. Poly-beta-hydroxybutyrate + H2O <=> Poly[(R)-3-hydroxybutanoate]x + (R)-3-((R)-3-Hydroxybutanoyloxy)butanoate (R05118, EC 3.1.1.75). Catalysed by poly(3-hydroxybutyrate) depolymerase: BLASA_3545.
- Butanoyl-CoA <=> Crotonoyl-CoA. Butanoyl-CoA + NADP+ <=> Crotonoyl-CoA + NADPH + H+ (R09738, EC 1.3.1.86). Catalysed by crotonyl-CoA reductase: BLASA_3898.
- Propanoyl-CoA <=> 2-Methylacetoacetyl-CoA. Propanoyl-CoA + Acetyl-CoA <=> CoA + 2-Methylacetoacetyl-CoA (R00927, EC 2.3.1.16). Catalysed by acetyl-CoA acyltransferase: BLASA_0032.
- Propanoyl-CoA <=> Enzyme N6-(S-propyldihydrolipoyl)lysine. Propanoyl-CoA + Enzyme N6-(dihydrolipoyl)lysine <=> CoA + Enzyme N6-(S-propyldihydrolipoyl)lysine (R10998, EC 2.3.1.168). Catalysed by 2-oxoisovalerate dehydrogenase E2 component (dihydrolipoyl transacylase): pdhC.
- 2-Chloro-3-oxoadipate <=> 2,5-Dichloro-4-oxohex-2-enedioate. 2,5-Dichloro-4-oxohex-2-enedioate + 2 NADH + 2 H+ <=> 2-Chloro-3-oxoadipate + Hydrochloric acid + 2 NAD+ (R06848, EC 1.3.1.32). Catalysed by maleylacetate reductase: BLASA_2519.
- L-Glutamate <=> L-Glutamine. L-Glutamine + H2O <=> L-Glutamate + Ammonia (R00256, EC 3.5.1.2, 6.3.5.5). Catalysed by carbamoyl-phosphate synthase large subunit: carB; carbamoyl-phosphate synthase small subunit: carA; phosphoribosylformylglycinamidine synthase subunit PurQ / glutaminase: purQ.
- L-Glutamate <=> D-Glutamate (R00260, EC 5.1.1.3). Catalysed by glutamate racemase: racE (BLASA_1169).
- 2-Oxoglutarate <=> L-Glutamate. 2 L-Glutamate + NADP+ <=> L-Glutamine + 2-Oxoglutarate + NADPH + H+ (R00114, EC 1.4.1.13). Catalysed by glutamate synthase (NADPH) large chain: gltB; glutamate synthase (NADPH) small chain: gltD.
- L-Glutamate <=> (S)-1-Pyrroline-5-carboxylate. (S)-1-Pyrroline-5-carboxylate + NAD+ + 2 H2O <=> L-Glutamate + NADH + H+ (R00707, EC 1.2.1.88). Catalysed by 1-pyrroline-5-carboxylate dehydrogenase: BLASA_1201.
- 2-Oxoglutarate <=> L-Glutamate. L-Glutamate + NAD+ + H2O <=> 2-Oxoglutarate + Ammonia + NADH + H+ (R00243, EC 1.4.1.2). Catalysed by glutamate dehydrogenase: BLASA_4953.
- (4R)-4-Hydroxy-2-oxoglutarate <=> L-erythro-4-Hydroxyglutamate. L-erythro-4-Hydroxyglutamate + 2-Oxoglutarate <=> (4R)-4-Hydroxy-2-oxoglutarate + L-Glutamate (R05052, EC 2.6.1.1). Catalysed by aspartate aminotransferase: asp.
- L-erythro-4-Hydroxyglutamate <=> L-1-Pyrroline-3-hydroxy-5-carboxylate. L-1-Pyrroline-3-hydroxy-5-carboxylate + NAD+ + 2 H2O <=> L-erythro-4-Hydroxyglutamate + NADH + H+ (R04444, EC 1.2.1.88). Catalysed by 1-pyrroline-5-carboxylate dehydrogenase: BLASA_1201.
- L-erythro-4-Hydroxyglutamate <=> L-1-Pyrroline-3-hydroxy-5-carboxylate. L-1-Pyrroline-3-hydroxy-5-carboxylate + NADP+ + 2 H2O <=> L-erythro-4-Hydroxyglutamate + NADPH + H+ (R04445, EC 1.2.1.88). Catalysed by 1-pyrroline-5-carboxylate dehydrogenase: BLASA_1201.
- L-erythro-4-Hydroxyglutamate <=> L-4-Hydroxyglutamate semialdehyde. L-erythro-4-Hydroxyglutamate + NADH + H+ <=> L-4-Hydroxyglutamate semialdehyde + NAD+ + H2O (R05051, EC 1.2.1.88). Catalysed by 1-pyrroline-5-carboxylate dehydrogenase: BLASA_1201.
- Glyoxylate <=> Glycolate. Glycolate + Acceptor <=> Glyoxylate + Reduced acceptor (R00476, EC 1.1.99.14). Catalysed by glycolate dehydrogenase FAD-linked subunit: glcD.
- L-Serine + Glyoxylate <=> Glycine + Hydroxypyruvate. L-Serine + Pyruvate <=> Hydroxypyruvate + L-Alanine (R00585, EC 2.6.1.51). Catalysed by alanine-glyoxylate transaminase / serine-glyoxylate transaminase / serine-pyruvate transaminase: BLASA_2336.
- Pyridoxine <=> Pyridoxine phosphate. ATP + Pyridoxine <=> ADP + Pyridoxine phosphate (R01909, EC 2.7.1.35). Catalysed by pyridoxine kinase: pdxY (BLASA_2974).
- Glycine <=> L-Threonine. L-Threonine <=> Glycine + Acetaldehyde (R00751, EC 4.1.2.48). Catalysed by threonine aldolase: ltaA (BLASA_2143).
- Ammonia <=> Carbamoyl phosphate. ATP + Ammonia + HCO3- <=> ADP + Carbamoyl phosphate + H2O (R00150, EC 2.7.2.2). Catalysed by carbamate kinase: arcC (BLASA_0155).
- (S)-Lactate <=> Acetate. (S)-Lactate + Oxygen <=> Acetate + CO2 + H2O (R00319, EC 1.13.12.4). Catalysed by lactate 2-monooxygenase: BLASA_0435.
- Acetate <=> Acetyl-CoA. ATP + Acetate + CoA <=> ADP + Acetyl-CoA + Orthophosphate (R00229, EC 6.2.1.13). Catalysed by acetate---CoA ligase (ADP-forming): BLASA_3569.
- Acetate <=> Acetyl adenylate. ATP + Acetate <=> Diphosphate + Acetyl adenylate (R00316, EC 6.2.1.1). Catalysed by acetyl-CoA synthetase: acsA.
- Acetyl adenylate <=> Acetyl-CoA. Acetyl adenylate + CoA <=> AMP + Acetyl-CoA (R00236, EC 6.2.1.1). Catalysed by acetyl-CoA synthetase: acsA.
- Acetaldehyde <=> Acetate. Acetaldehyde + NAD+ + H2O <=> Acetate + NADH + H+ (R00710, EC 1.2.1.3). Catalysed by aldehyde dehydrogenase (NAD+): ald2.
- Acetyl phosphate <=> Acetate. Acetyl phosphate + H2O <=> Acetate + Orthophosphate (R00317, EC 3.6.1.7). Catalysed by acylphosphatase: BLASA_3806.
- Pyruvate <=> L-Cysteine. L-Cysteine + H2O <=> Hydrogen sulfide + Pyruvate + Ammonia (R00782, EC 4.4.1.1, 4.4.1.13, 4.4.1.28). Catalysed by cystathionine gamma-lyase: cysA2; cysteine-S-conjugate beta-lyase: BLASA_2642; L-cysteine desulfidase: BLASA_3876.
- L-Cystine <=> Thiocysteine. L-Cystine + H2O <=> Pyruvate + Ammonia + Thiocysteine (R02408, EC 4.4.1.1, 4.4.1.13). Catalysed by cystathionine gamma-lyase: cysA2; cysteine-S-conjugate beta-lyase: BLASA_2642.
- L-Cysteate <=> 3-Sulfopyruvate. L-Cysteate + 2-Oxoglutarate <=> 3-Sulfopyruvate + L-Glutamate (R02433, EC 2.6.1.1). Catalysed by aspartate aminotransferase: asp.
- D-Alanine <=> D-Alanyl-D-alanine. ATP + 2 D-Alanine <=> ADP + Orthophosphate + D-Alanyl-D-alanine (R01150, EC 6.3.2.4). Catalysed by D-alanine-D-alanine ligase: ddl (BLASA_3824), ddlB (BLASA_5068).
- Pyruvate <=> Mercaptopyruvate. Mercaptopyruvate + Thioredoxin <=> Hydrogen sulfide + Pyruvate + Thioredoxin disulfide (R03105, EC 2.8.1.2). Catalysed by thiosulfate/3-mercaptopyruvate sulfurtransferase: cysA (BLASA_1906), cysA3 (BLASA_4528).
- Pyruvate <=> Acetate. Pyruvate + Ubiquinone + H2O <=> Acetate + Ubiquinol + CO2 (R03145, EC 1.2.5.1). Catalysed by pyruvate dehydrogenase (quinone): BLASA_3049.
- 3-Sulfinylpyruvate <=> 3-Sulfino-L-alanine. 3-Sulfino-L-alanine + 2-Oxoglutarate <=> 3-Sulfinylpyruvate + L-Glutamate (R02619, EC 2.6.1.1). Catalysed by aspartate aminotransferase: asp.
- L-Cysteine + [Enzyme]-cysteine <=> [Enzyme]-S-sulfanylcysteine. [Enzyme]-cysteine + L-Cysteine <=> [Enzyme]-S-sulfanylcysteine + L-Alanine (R07460, EC 2.8.1.7). Catalysed by cysteine desulfurase: iscS (BLASA_3869).
- Mercaptopyruvate <=> L-Cysteine. L-Cysteine + 2-Oxoglutarate <=> Mercaptopyruvate + Glutamate (R00896, EC 2.6.1.1). Catalysed by aspartate aminotransferase: asp.
- Phosphoenolpyruvate <=> Pyruvate. Nucleoside triphosphate + Pyruvate <=> NDP + Phosphoenolpyruvate (R02320, EC 2.7.1.40). Catalysed by pyruvate kinase: pyk.
- Phosphoenolpyruvate <=> Enolpyruvoyl-2-diphospho-5'-guanosine. Phosphoenolpyruvate + GTP <=> Enolpyruvoyl-2-diphospho-5'-guanosine + Diphosphate (R12646, EC 2.7.7.105). Catalysed by 2-phospho-L-lactate/phosphoenolpyruvate guanylyltransferase: BLASA_3830.
- Enolpyruvoyl-2-diphospho-5'-guanosine <=> Dehydro coenzyme F420-0. Enolpyruvoyl-2-diphospho-5'-guanosine + 7,8-Didemethyl-8-hydroxy-5-deazariboflavin <=> GMP + Dehydro coenzyme F420-0 (R12648, EC 2.7.8.28). Catalysed by LPPG:FO 2-phospho-L-lactate transferase: cofD.
- Oxaloacetate <=> L-Aspartate. L-Aspartate + H2O + Oxygen <=> Oxaloacetate + Ammonia + Hydrogen peroxide (R00357, EC 1.4.3.16). Catalysed by L-aspartate oxidase: nadB.
- Oxaloacetate <=> Pyruvate. Oxaloacetate + 2 Sodium cation <=> Pyruvate + CO2 + 2 Sodium cation (R12212, EC 7.2.4.2). Catalysed by oxaloacetate decarboxylase (Na+ extruding) subunit alpha: xccA (BLASA_1293).
- 2-Oxoglutarate <=> Succinyl-CoA. 2-Oxoglutarate + CoA + NAD+ <=> Succinyl-CoA + CO2 + NADH + H+ (R08549, EC 1.2.1.105). Catalysed by dihydrolipoyl dehydrogenase: bfmBC; multifunctional 2-oxoglutarate metabolism enzyme: kgd.
- D-Glutamate <=> D-Glutamine. D-Glutamine + H2O <=> D-Glutamate + Ammonia (R01579, EC 3.5.1.2). Catalysed by phosphoribosylformylglycinamidine synthase subunit PurQ / glutaminase: purQ.
- (3S)-Citramalyl-CoA <=> (S)-2-Methylmalate. Succinyl-CoA + (S)-2-Methylmalate <=> Succinate + (3S)-Citramalyl-CoA (R03154, EC 2.8.3.22). Catalysed by itaconate CoA-transferase: BLASA_3444.
- 5'-Methylthioadenosine <=> 5'-S-Methyl-5'-thioinosine. 5'-Methylthioadenosine + H2O <=> 5'-S-Methyl-5'-thioinosine + Ammonia (R09660, EC 3.5.4.31). Catalysed by 5-methylthioadenosine/S-adenosylhomocysteine deaminase: mtaD (BLASA_4791).
- Succinate semialdehyde <=> 2,4-Dihydroxyhept-2-enedioate. Succinate semialdehyde + Pyruvate <=> 2,4-Dihydroxyhept-2-enedioate (R01647, EC 4.1.2.52). Catalysed by 4-hydroxy-2-oxoheptanedioate aldolase: BLASA_2797.
- 2-Methylpropanoyl-CoA <=> 2-Methylprop-2-enoyl-CoA. 2-Methylpropanoyl-CoA + Acceptor <=> 2-Methylprop-2-enoyl-CoA + Reduced acceptor (R02661, EC 1.3.8.5, 1.3.8.7). Catalysed by acyl-CoA dehydrogenase: BLASA_1536, BLASA_2740, BLASA_3566, BLASA_3588, BLASA_4854, BLASA_4879; short-chain 2-methylacyl-CoA dehydrogenase: BLASA_1278.
- 2-Methylprop-2-enoyl-CoA <=> (S)-3-Hydroxyisobutyryl-CoA. 2-Methylprop-2-enoyl-CoA + H2O <=> (S)-3-Hydroxyisobutyryl-CoA (R04224, EC 4.2.1.17). Catalysed by enoyl-CoA hydratase: BLASA_3568; 3-hydroxyacyl-CoA dehydrogenase / enoyl-CoA hydratase / 3-hydroxybutyryl-CoA epimerase: fadJ.
- (S)-Methylmalonate semialdehyde <=> Methylmalonate. (S)-Methylmalonate semialdehyde + NAD+ + H2O <=> Methylmalonate + NADH + H+ (R03869, EC 1.2.1.3). Catalysed by aldehyde dehydrogenase (NAD+): ald2.
- 2-Methylpropanoyl-CoA <=> [Dihydrolipoyllysine-residue (2-methylpropanoyl)transferase] S-(2-methylpropanoyl)dihydrolipoyllysine. 2-Methylpropanoyl-CoA + Enzyme N6-(dihydrolipoyl)lysine <=> CoA + [Dihydrolipoyllysine-residue (2-methylpropanoyl)transferase] S-(2-methylpropanoyl)dihydrolipoyllysine (R02662, EC 2.3.1.168). Catalysed by 2-oxoisovalerate dehydrogenase E2 component (dihydrolipoyl transacylase): pdhC.
- Phenylpyruvate <=> 2-Hydroxyphenylacetate. Phenylpyruvate + Oxygen <=> 2-Hydroxyphenylacetate + CO2 (R01372, EC 1.13.11.27). Catalysed by 4-hydroxyphenylpyruvate dioxygenase: hpd.
- 2-Phenylacetamide <=> Phenylacetic acid. 2-Phenylacetamide + H2O <=> Phenylacetic acid + Ammonia (R02540, EC 3.5.1.4). Catalysed by amidase: amiB (BLASA_1333), nylA (BLASA_1529), fmdA (BLASA_1746), amiB2 (BLASA_3245), BLASA_4557, BLASA_4950.
- Benzene-1,2,4-triol <=> 2-Maleylacetate. Benzene-1,2,4-triol + Oxygen <=> 2-Maleylacetate (R03891, EC 1.13.11.37). Catalysed by hydroxyquinol 1,2-dioxygenase: chqB (BLASA_2518), chqB2 (BLASA_2968).
- Benzene-1,2,4-triol <=> 3-Hydroxy-cis,cis-muconate. Benzene-1,2,4-triol + Oxygen <=> 3-Hydroxy-cis,cis-muconate (R04061, EC 1.13.11.37). Catalysed by hydroxyquinol 1,2-dioxygenase: chqB, chqB2.
- Maleylpyruvate <=> 3-Fumarylpyruvate (R03868, EC 5.2.1.4). Catalysed by maleylpyruvate isomerase: BLASA_3448.
- L-Phenylalanine <=> Phenethylamine. L-Phenylalanine <=> Phenethylamine + CO2 (R00699, EC 4.1.1.28). Catalysed by aromatic-L-amino-acid/L-tryptophan decarboxylase: tdcA.
- (S)-4-Hydroxymandelate <=> 4-Hydroxyphenylglyoxylate. (S)-4-Hydroxymandelate + Oxygen <=> 4-Hydroxyphenylglyoxylate + Hydrogen peroxide (R06633, EC 1.1.3.46). Catalysed by 4-hydroxymandelate oxidase: Hao (BLASA_0395), hao2 (BLASA_2148).
- 4-Hydroxyphenylacetate <=> 3,4-Dihydroxyphenylacetate. 4-Hydroxyphenylacetate + Oxygen + NADH + H+ <=> 3,4-Dihydroxyphenylacetate + NAD+ + H2O (R02698, EC 1.14.14.9). Catalysed by 4-hydroxyphenylacetate 3-monooxygenase: BLASA_1435.
- Ferulate <=> Feruloyl-CoA. Ferulate + CoA + ATP <=> Feruloyl-CoA + Products of ATP breakdown (R05744, EC 6.2.1.34). Catalysed by trans-feruloyl-CoA synthase: BLASA_2529, fadD2 (BLASA_2535).
- Itaconate <=> Itaconyl-CoA. ATP + Itaconate + CoA <=> ADP + Orthophosphate + Itaconyl-CoA (R02404, EC 6.2.1.5). Catalysed by succinyl-CoA synthetase alpha subunit: sucD2, sucD3; succinyl-CoA synthetase beta subunit: BLASA_3413, sucC.
- Itaconate <=> Itaconyl-CoA. Succinyl-CoA + Itaconate <=> Succinate + Itaconyl-CoA (R02407, EC 2.8.3.-). Catalysed by itaconate CoA-transferase: BLASA_3444.
- D-Fructose 6-phosphate <=> D-Fructose 1,6-bisphosphate. Diphosphate + D-Fructose 6-phosphate <=> Orthophosphate + D-Fructose 1,6-bisphosphate (R00764, EC 2.7.1.90). Catalysed by ATP-dependent phosphofructokinase / diphosphate-dependent phosphofructokinase: pfkA, pfkA2.
- GTP <=> Guanosine 3'-diphosphate 5'-triphosphate. ATP + GTP <=> AMP + Guanosine 3'-diphosphate 5'-triphosphate (R00429, EC 2.7.6.5). Catalysed by GTP diphosphokinase / guanosine-3',5'-bis(diphosphate) 3'-diphosphatase: relA (BLASA_2330).
- Guanosine 3'-diphosphate 5'-triphosphate <=> Guanosine 3',5'-bis(diphosphate). Guanosine 3'-diphosphate 5'-triphosphate + H2O <=> Guanosine 3',5'-bis(diphosphate) + Orthophosphate (R03409, EC 3.6.1.11, 3.6.1.40). Catalysed by exopolyphosphatase / guanosine-5'-triphosphate,3'-diphosphate pyrophosphatase: BLASA_0788, BLASA_4493.
- Guanosine 3',5'-bis(diphosphate) <=> GDP. Guanosine 3',5'-bis(diphosphate) + H2O <=> GDP + Diphosphate (R00336, EC 3.1.7.2). Catalysed by GTP diphosphokinase / guanosine-3',5'-bis(diphosphate) 3'-diphosphatase: relA.
- GDP <=> GTP. GTP + Pyruvate <=> GDP + Phosphoenolpyruvate (R00430, EC 2.7.1.40). Catalysed by pyruvate kinase: pyk.
- GTP <=> 3',5'-Cyclic GMP. GTP <=> 3',5'-Cyclic GMP + Diphosphate (R00434, EC 4.6.1.1). Catalysed by adenylate cyclase: BLASA_1044, cya (BLASA_3977).
- Guanine <=> GMP. GMP + Diphosphate <=> Guanine + 5-Phospho-alpha-D-ribose 1-diphosphate (R01229, EC 2.4.2.8). Catalysed by hypoxanthine phosphoribosyltransferase: hpt (BLASA_0575).
- Xanthine <=> Xanthosine 5'-phosphate. Xanthosine 5'-phosphate + Diphosphate <=> Xanthine + 5-Phospho-alpha-D-ribose 1-diphosphate (R02142, EC 2.4.2.8). Catalysed by hypoxanthine phosphoribosyltransferase: hpt.
- Xanthosine 5'-phosphate <=> Xanthosine. Xanthosine 5'-phosphate + H2O <=> Xanthosine + Orthophosphate (R02719, EC 3.1.3.5). Catalysed by 5'-nucleotidase: BLASA_3867; 5'-nucleotidase: nagD.
- Xanthosine <=> Xanthine. Xanthosine + Orthophosphate <=> Xanthine + alpha-D-Ribose 1-phosphate (R02297, EC 2.4.2.1). Catalysed by purine-nucleoside phosphorylase: punA.
- dGTP <=> dGMP. dGTP + H2O <=> dGMP + Diphosphate (R01855, EC 3.6.1.-). Catalysed by XTP/dITP diphosphohydrolase: BLASA_1176.
- dGTP <=> Deoxyguanosine. dGTP + H2O <=> Deoxyguanosine + Triphosphate (R01856, EC 3.1.5.1). Catalysed by dGTPase: BLASA_2690.
- Deoxyguanosine <=> dGMP. dGMP + H2O <=> Deoxyguanosine + Orthophosphate (R01968, EC 3.1.3.5). Catalysed by 5'-nucleotidase: BLASA_3867; 5'-nucleotidase: nagD.
- Deoxyguanosine <=> Guanine. Deoxyguanosine + Orthophosphate <=> Guanine + 2-Deoxy-D-ribose 1-phosphate (R01969, EC 2.4.2.1). Catalysed by purine-nucleoside phosphorylase: punA.
- Dihydrofolate <=> Folate. Dihydrofolate + NAD+ <=> Folate + NADH + H+ (R02235, EC 1.5.1.3). Catalysed by dihydrofolate reductase: folA.
- Folate <=> Tetrahydrofolate. Tetrahydrofolate + 2 NAD+ <=> Folate + 2 NADH + 2 H+ (R00937, EC 1.5.1.3). Catalysed by dihydrofolate reductase: folA.
- Tetrahydrofolate <=> 10-Formyltetrahydrofolate. 10-Formyltetrahydrofolate + H2O <=> Formate + Tetrahydrofolate (R00944, EC 3.5.1.10). Catalysed by formyltetrahydrofolate deformylase: purU (BLASA_2611).
- Folinic acid <=> 5,10-Methenyltetrahydrofolate. ATP + Folinic acid + H+ <=> ADP + Orthophosphate + 5,10-Methenyltetrahydrofolate (R02301, EC 6.3.3.2). Catalysed by 5-formyltetrahydrofolate cyclo-ligase: BLASA_2587.
- Tetrahydrofolate <=> 10-Formyltetrahydrofolate. L-Methionyl-tRNA + 10-Formyltetrahydrofolate <=> Tetrahydrofolate + N-Formylmethionyl-tRNA (R03940, EC 2.1.2.9). Catalysed by methionyl-tRNA formyltransferase: fmt (BLASA_2374).
- Tetrahydrofolate <=> 5,10-Methenyltetrahydrofolate. 5'-Phosphoribosylglycinamide + 5,10-Methenyltetrahydrofolate + H2O <=> 5'-Phosphoribosyl-N-formylglycinamide + Tetrahydrofolate (R04326, EC 2.1.2.2). Catalysed by phosphoribosylglycinamide formyltransferase 1: purN.
- Folate <=> Tetrahydrofolate. Tetrahydrofolate + 2 NADP+ <=> Folate + 2 NADPH + 2 H+ (R00940, EC 1.5.1.3). Catalysed by dihydrofolate reductase: folA.
- Dihydrofolate <=> Folate. Dihydrofolate + NADP+ <=> Folate + NADPH + H+ (R02236, EC 1.5.1.3). Catalysed by dihydrofolate reductase: folA.
- L-Methionine <=> Methanethiol. O-Acetyl-L-homoserine + Methanethiol <=> L-Methionine + Acetate (R00651, EC 2.5.1.49). Catalysed by O-acetylhomoserine (thiol)-lyase: metC (BLASA_4766).
- Thiosulfate <=> Sulfite. Thiosulfate + Cyanide ion <=> Sulfite + Thiocyanate (R01931, EC 2.8.1.1). Catalysed by thiosulfate/3-mercaptopyruvate sulfurtransferase: cysA, cysA3.
- Adenylyl sulfate <=> P1,P4-Bis(5'-adenosyl)tetraphosphate. Adenylyl sulfate + ATP <=> Sulfate + P1,P4-Bis(5'-adenosyl)tetraphosphate (R01618, EC 2.7.7.53). Catalysed by ATP adenylyltransferase: BLASA_2315.
- AMP <=> Adenosine. ATP + Adenosine <=> ADP + AMP (R00185, EC 2.7.1.20). Catalysed by adenosine kinase: adoK (BLASA_2175).
- Adenosine <=> Adenine. Adenosine + Orthophosphate <=> Adenine + alpha-D-Ribose 1-phosphate (R01561, EC 2.4.2.1). Catalysed by purine-nucleoside phosphorylase: punA; purine-nucleoside/S-methyl-5'-thioadenosine phosphorylase / adenosine deaminase: BLASA_2226.
- AMP <=> Adenine. AMP + Diphosphate <=> Adenine + 5-Phospho-alpha-D-ribose 1-diphosphate (R00190, EC 2.4.2.7). Catalysed by adenine phosphoribosyltransferase: apt (BLASA_2329).
- P1,P4-Bis(5'-adenosyl)tetraphosphate <=> ADP. ADP + ATP <=> Orthophosphate + P1,P4-Bis(5'-adenosyl)tetraphosphate (R00126, EC 2.7.7.53). Catalysed by ATP adenylyltransferase: BLASA_2315.
- ATP <=> 3',5'-Cyclic AMP. ATP <=> 3',5'-Cyclic AMP + Diphosphate (R00089, EC 4.6.1.1). Catalysed by adenylate cyclase: BLASA_1044, cya.
- dATP <=> dADP. dATP + Pyruvate <=> dADP + Phosphoenolpyruvate (R01138, EC 2.7.1.40). Catalysed by pyruvate kinase: pyk.
- dADP <=> dAMP. ATP + dAMP <=> ADP + dADP (R01547, EC 2.7.4.3). Catalysed by adenylate kinase: adk.
- dAMP <=> Deoxyadenosine. dAMP + H2O <=> Deoxyadenosine + Orthophosphate (R02088, EC 3.1.3.5). Catalysed by 5'-nucleotidase: BLASA_3867; 5'-nucleotidase: nagD.
- Deoxyadenosine <=> Deoxyinosine. Deoxyadenosine + H2O <=> Deoxyinosine + Ammonia (R02556, EC 3.5.4.4). Catalysed by adenosine deaminase: add.
- Deoxyadenosine <=> Adenine. Deoxyadenosine + Orthophosphate <=> Adenine + 2-Deoxy-D-ribose 1-phosphate (R02557, EC 2.4.2.1). Catalysed by purine-nucleoside phosphorylase: punA.
- Methanesulfonic acid <=> Sulfite. Methanesulfonic acid + Reduced FMN + Oxygen <=> FMN + Sulfite + H2O + Formaldehyde (R10206, EC 1.14.14.34, 1.14.14.5). Catalysed by FMN reductase: BLASA_3022.
- Cob(I)yrinate a,c diamide <=> Adenosyl cobyrinate a,c diamide. Cob(I)yrinate a,c diamide + ATP <=> Adenosyl cobyrinate a,c diamide + Triphosphate (R05220, EC 2.5.1.17). Catalysed by cob(I)alamin adenosyltransferase: BLASA_3914; cob(I)alamin adenosyltransferase: cobO.
- 1-(5'-Phosphoribosyl)-5-amino-4-imidazolecarboxamide <=> 5-Amino-4-imidazolecarboxyamide. 1-(5'-Phosphoribosyl)-5-amino-4-imidazolecarboxamide + Diphosphate <=> 5-Amino-4-imidazolecarboxyamide + 5-Phospho-alpha-D-ribose 1-diphosphate (R04378, EC 2.4.2.7). Catalysed by adenine phosphoribosyltransferase: apt.
- Hypoxanthine <=> Deoxyinosine. Deoxyinosine + Orthophosphate <=> Hypoxanthine + 2-Deoxy-D-ribose 1-phosphate (R02748, EC 2.4.2.1). Catalysed by purine-nucleoside phosphorylase: punA.
- IMP <=> Hypoxanthine. IMP + Diphosphate <=> Hypoxanthine + 5-Phospho-alpha-D-ribose 1-diphosphate (R01132, EC 2.4.2.8). Catalysed by hypoxanthine phosphoribosyltransferase: hpt.
- IMP <=> GMP. IMP + Ammonia + NADP+ <=> GMP + NADPH + H+ (R01134, EC 1.7.1.7). Catalysed by GMP reductase: BLASA_0257.
- Dimethylallyl diphosphate <=> tRNA containing 6-isopentenyladenosine. Dimethylallyl diphosphate + tRNA adenine <=> Diphosphate + tRNA containing 6-isopentenyladenosine (R01122, EC 2.5.1.75). Catalysed by tRNA dimethylallyltransferase: miaA (BLASA_3673).
- 3-Methyl-2-oxobutanoic acid <=> L-Valine. L-Valine + H2O + NAD+ <=> 3-Methyl-2-oxobutanoic acid + Ammonia + NADH + H+ (R01434, EC 1.4.1.23). Catalysed by valine dehydrogenase (NAD+): BLASA_4637.
- 3-Methyl-2-oxobutanoic acid <=> [Dihydrolipoyllysine-residue (2-methylpropanoyl)transferase] S-(2-methylpropanoyl)dihydrolipoyllysine. 3-Methyl-2-oxobutanoic acid + Enzyme N6-(lipoyl)lysine <=> [Dihydrolipoyllysine-residue (2-methylpropanoyl)transferase] S-(2-methylpropanoyl)dihydrolipoyllysine + CO2 (R01701, EC 1.2.4.4). Catalysed by 2-oxoisovalerate dehydrogenase E1 component subunit alpha: pdhA; 2-oxoisovalerate dehydrogenase E1 component subunit beta: pdhB; 2-oxoisovalerate dehydrogenase E1 component: BLASA_1451.
- 2-Oxobutanoate <=> 2-(alpha-Hydroxypropyl)thiamine diphosphate. 2-Oxobutanoate + Thiamin diphosphate <=> 2-(alpha-Hydroxypropyl)thiamine diphosphate + CO2 (R10996, EC 1.2.4.4). Catalysed by 2-oxoisovalerate dehydrogenase E1 component subunit alpha: pdhA; 2-oxoisovalerate dehydrogenase E1 component subunit beta: pdhB; 2-oxoisovalerate dehydrogenase E1 component: BLASA_1451.
- 2-(alpha-Hydroxypropyl)thiamine diphosphate <=> Enzyme N6-(S-propyldihydrolipoyl)lysine. 2-(alpha-Hydroxypropyl)thiamine diphosphate + Enzyme N6-(lipoyl)lysine <=> Enzyme N6-(S-propyldihydrolipoyl)lysine + Thiamin diphosphate (R10997, EC 1.2.4.4). Catalysed by 2-oxoisovalerate dehydrogenase E1 component subunit alpha: pdhA; 2-oxoisovalerate dehydrogenase E1 component subunit beta: pdhB; 2-oxoisovalerate dehydrogenase E1 component: BLASA_1451.
- (S)-3-Methyl-2-oxopentanoic acid <=> [Dihydrolipoyllysine-residue (2-methylpropanoyl)transferase] S-(2-methylbutanoyl)dihydrolipoyllysine. (S)-3-Methyl-2-oxopentanoic acid + Enzyme N6-(lipoyl)lysine <=> [Dihydrolipoyllysine-residue (2-methylpropanoyl)transferase] S-(2-methylbutanoyl)dihydrolipoyllysine + CO2 (R04225, EC 1.2.4.4). Catalysed by 2-oxoisovalerate dehydrogenase E1 component subunit alpha: pdhA; 2-oxoisovalerate dehydrogenase E1 component subunit beta: pdhB; 2-oxoisovalerate dehydrogenase E1 component: BLASA_1451.
- (S)-2-Methylbutanoyl-CoA <=> [Dihydrolipoyllysine-residue (2-methylpropanoyl)transferase] S-(2-methylbutanoyl)dihydrolipoyllysine. (S)-2-Methylbutanoyl-CoA + Enzyme N6-(dihydrolipoyl)lysine <=> CoA + [Dihydrolipoyllysine-residue (2-methylpropanoyl)transferase] S-(2-methylbutanoyl)dihydrolipoyllysine (R03174, EC 2.3.1.168). Catalysed by 2-oxoisovalerate dehydrogenase E2 component (dihydrolipoyl transacylase): pdhC.
- alpha-D-Glucose <=> D-Fructose (R00878, EC 5.3.1.5). Catalysed by xylose isomerase: xylA (BLASA_3621).
- D-Fructose <=> D-Fructose 6-phosphate. ATP + D-Fructose <=> ADP + D-Fructose 6-phosphate (R00760, EC 2.7.1.4). Catalysed by fructokinase: BLASA_3693.
- D-Fructose 1-phosphate <=> Glycerone phosphate. D-Fructose 1-phosphate <=> Glycerone phosphate + D-Glyceraldehyde (R02568, EC 4.1.2.13). Catalysed by fructose-bisphosphate aldolase, class II: fbaA, fba.
- D-Fructose 1-phosphate <=> D-Fructose 1,6-bisphosphate. ATP + D-Fructose 1-phosphate <=> ADP + D-Fructose 1,6-bisphosphate (R13203, EC 2.7.1.56). Catalysed by 1-phosphofructokinase: fruK (BLASA_3151).
- alpha-D-Glucose <=> beta-D-Glucose (R01602, EC 5.1.3.3). Catalysed by aldose 1-epimerase: BLASA_0057.
- beta-D-Glucose <=> beta-D-Glucose 6-phosphate. ATP + beta-D-Glucose <=> ADP + beta-D-Glucose 6-phosphate (R01600, EC 2.7.1.2). Catalysed by glucokinase: glcK.
- beta-D-Glucose <=> beta-D-Glucose 6-phosphate. Polyphosphate + beta-D-Glucose <=> Polyphosphate + beta-D-Glucose 6-phosphate (R02187, EC 2.7.1.63). Catalysed by polyphosphate glucokinase: ppgK.
- alpha-D-Glucose <=> Dextrin. Dextrin + H2O <=> D-Glucose + Dextrin (R01791, EC 3.2.1.10). Catalysed by oligo-1,6-glucosidase: malL (BLASA_4747).
- CTP <=> CMP. CTP + H2O <=> CMP + Diphosphate (R00515, EC 3.6.1.-). Catalysed by nucleoside triphosphate pyrophosphatase: BLASA_4151.
- CMP <=> Cytidine. CMP + H2O <=> Cytidine + Orthophosphate (R00511, EC 3.1.3.5). Catalysed by 5'-nucleotidase: BLASA_3867; 5'-nucleotidase: nagD.
- Cytidine <=> Uridine. Cytidine + H2O <=> Uridine + Ammonia (R01878, EC 3.5.4.5). Catalysed by cytidine deaminase: cda (BLASA_4194).
- Uracil <=> Cytosine. Cytosine + H2O <=> Uracil + Ammonia (R00974, EC 3.5.4.1). Catalysed by cytosine/creatinine deaminase: FCA1 (BLASA_1009).
- Barbiturate <=> 3-Oxo-3-ureidopropanoate. Barbiturate + H2O <=> 3-Oxo-3-ureidopropanoate (R02139, EC 3.5.2.1). Catalysed by barbiturase: bar (BLASA_0154), BLASA_4559.
- Uracil <=> Pseudouridine 5'-phosphate. Uracil + D-Ribose 5-phosphate <=> Pseudouridine 5'-phosphate + H2O (R01055, EC 4.2.1.70). Catalysed by pseudouridylate synthase: BLASA_3306.
- CDP <=> CMP. ATP + CMP <=> ADP + CDP (R00512, EC 2.7.4.25). Catalysed by CMP/dCMP kinase: cmk (BLASA_2502).
- dCTP <=> dUTP. dCTP + H2O <=> dUTP + Ammonia (R02325, EC 3.5.4.13). Catalysed by dCTP deaminase: dcd (BLASA_4687).
- dUDP <=> dUMP. ATP + dUMP <=> ADP + dUDP (R02098, EC 2.7.4.9). Catalysed by dTMP kinase: tmk.
- Cadaverine <=> 5-Aminopentanal. Cadaverine + H2O + Oxygen <=> 5-Aminopentanal + Ammonia + Hydrogen peroxide (R06740, EC 1.4.3.21). Catalysed by primary-amine oxidase: BLASA_3513.
- L-Serine <=> L-Cysteine. L-Serine + Hydrogen sulfide <=> L-Cysteine + H2O (R00891, EC 4.2.1.22). Catalysed by cystathionine beta-synthase: cbs.
- L-Serine <=> 5,10-Methylenetetrahydromethanopterin. L-Serine + 5,6,7,8-Tetrahydromethanopterin <=> 5,10-Methylenetetrahydromethanopterin + Glycine + H2O (R09099, EC 2.1.2.1). Catalysed by glycine hydroxymethyltransferase: glyA.
